One subsystem of 119857.297 (emmamglass/PATHGENN), a genome-scale metabolic model of Francisella tularensis subsp. holarctica: 12 reactions and 10 genes.
The model file names no subsystems; reactions are grouped by the subsystem or pathway that their identifiers have in BiGG, VMH, KEGG or MetaCyc, so a group may be only a fragment of its pathway.
Identifiers like ftu:FTT_0205 are KEGG genes, often of other species, which seem to stand in for this genome's matching genes.

1. 6-Methylthiopurine 5'-Monophosphate Ribonucleotide:Diphosphate Phospho-D-Ribosyltransferase, EC 2.4.2.8
   PRPP + 6-Methylmercaptopurine ⇌ 6-Methylthioinosine-5'-monophosphate + PPi + H+  (cytosol)
   Genes: ftu:FTT_0205

2. S-Adenosyl-L-Methionine:6-Thioinosine 5'-Monophosphate S-Methyltransferase, EC 2.1.1.67
   S-Adenosyl-L-methionine + 6-Thioinosine 5'-monophosphate ⇌ S-Adenosyl-homocysteine + H+ + 6-Methylthioinosine-5'-monophosphate  (cytosol)
   Genes: ftl:FTL_0032

3. S-Adenosyl-L-Methionine:6-Thioguanosine Monophosphate S-Methyltransferase, EC 2.1.1.67
   S-Adenosyl-L-methionine + 6-Thioguanosine monophosphate ⇌ 6-Methylthioguanosine monophosphate + S-Adenosyl-homocysteine + H+  (cytosol)
   Genes: ftl:FTL_0032

4. 6-Thioinosine 5'-Monophosphate:Diphosphate Phospho-D-Ribosyltransferase, EC 2.4.2.8
   Mercaptopurine + PRPP ⇌ 6-Thioinosine 5'-monophosphate + PPi + H+  (cytosol)
   Genes: ftu:FTT_0205

5. 6-thioinosine 5'-monophosphate:NAD+ oxidoreductase, EC 1.1.1.205
   H2O + NAD + 6-Thioinosine 5'-monophosphate ⇌ 6-Thioxanthine 5'-monophosphate + NADH + H+  (cytosol)
   Genes: ftl:FTL_1478

6. 6-Thioxanthine 5'-Monophosphate:L-Glutamine Amido-Ligase (Amp-Forming), EC 6.3.5.2
   H2O + ATP + L-Glutamine + 6-Thioxanthine 5'-monophosphate ⇌ 6-Thioguanosine monophosphate + PPi + AMP + L-Glutamate + 3 H+  (cytosol)
   Genes: fth:FTH_1046 or ftu:FTT_0909

7. 6-Thioguanosine Monophosphate:Diphosphate Phospho-D-Ribosyltransferase, EC 2.4.2.8
   Thioguanine + PRPP ⇌ 6-Thioguanosine monophosphate + PPi + H+  (cytosol)
   Genes: ftu:FTT_0205

8. S-Adenosyl-L-methionine:thiopurine S-methyltransferase, EC 2.1.1.67
   Thiopurine + S-Adenosyl-L-methionine → Thiopurine S-methylether + S-Adenosyl-homocysteine + H+  (cytosol)
   Genes: ftl:FTL_0032

9. ATP:5-fluorodeoxyuridine 5'-phosphotransferase, EC 2.7.1.21
   Floxuridine + ATP ⇌ 5-Fluorodeoxyuridine monophosphate + ADP + H+  (cytosol)
   Genes: ftl:FTL_0890

10. 5-fluorouridine:phosphate alpha-D-ribosyltransferase, EC 2.4.2.3
   5-FU + Ribose 1-phosphate → 5-Fluorouridine + Phosphate  (cytosol)
   Genes: ftu:FTT_1326

11. ATP:5-fluorouridine 5'-phosphotransferase, EC 2.7.1.48
   5-Fluorouridine + ATP ⇌ 5-Fluorouridine monophosphate + ADP + H+  (cytosol)
   Genes: ftu:FTT_0702 or dva:DAD186_15460

12. 5'-deoxy-5-fluorocytidine aminohydrolase, EC 3.5.4.5
   5'-Deoxy-5-fluorocytidine + H2O + H+ ⇌ Doxifluridine + NH3  (cytosol)
   Genes: ftu:FTT_1327

Genes: ftu:FTT_0205, ftl:FTL_1478, ftl:FTL_0032, ftu:FTT_0702, dva:DAD186_15460, fth:FTH_1046, ftu:FTT_0909, ftl:FTL_0890, ftu:FTT_1326, ftu:FTT_1327

Subsystem: Drug metabolism - other enzymes